One subsystem of YL58 (AGStecher/OMM12-Resource), a genome-scale metabolic model of Blautia producta: 6 reactions and 3 genes.

1. ATP:nicotinamide-nucleotide adenylyltransferase, EC 2.7.7.18
   ATP + Nicotinamide ribonucleotide ⇌ PPi + NAD  (cytosol)

2. glycerone phosphate:iminosuccinate alkyltransferase (cyclizing), EC 2.5.1.72
   Iminoaspartate + Glycerone-phosphate → 2 H2O + Phosphate + Quinolinate  (cytosol)
   Genes: QQQ91901_1

3. Nicotinate-nucleotide:pyrophosphate phosphoribosyltransferase (carboxylating), EC 2.4.2.19
   H+ + PRPP + Quinolinate → PPi + CO2 + Nicotinate ribonucleotide  (cytosol)
   Genes: QQQ91903_1

4. ATP:nicotinamide-nucleotide adenylyltransferase, EC 2.7.7.18
   ATP + Nicotinate ribonucleotide ⇌ PPi + Deamido-NAD  (cytosol)

5. deamido-NAD+:ammonia ligase (AMP-forming), EC 6.3.5.1
   NH3 + ATP + Deamido-NAD → PPi + 2 H+ + NAD + AMP  (cytosol)
   Genes: QQQ94712_1

6. Deamido-NAD+:L-glutamine amido-ligase (AMP-forming), EC 6.3.5.1
   H2O + ATP + L-Glutamine + Deamido-NAD → PPi + 2 H+ + NAD + L-Glutamate + AMP  (cytosol)
   Genes: QQQ94712_1

Genes: QQQ94712_1, QQQ91903_1, QQQ91901_1

Subsystem: NAD de novo biosynthesis IV (anaerobic)